Pathway: Two-component system - Neisseria meningitidis 510612 (serogroup A)
KEGG pathway nmx02020
Organism: Neisseria meningitidis 510612 (serogroup A) (Prokaryotes > Bacteria > Betaproteobacteria > Neisseria)
The steps and any description are KEGG's general ones. This genome's genes are matched to them by orthology.
Only part of this genome's gene assignments is listed here.
Class: Environmental Information Processing > Signal transduction

Two-component signal transduction systems enable bacteria to sense, respond, and adapt to changes in their environment or in their intracellular state. Each two-component system consists of a sensor protein-histidine kinase (HK) and a response regulator (RR). In the prototypical two-component pathway, the sensor HK phosphorylates its own conserved His residue in response to a signal(s) in the environment. Subsequently, the phosphoryl group of HK is transferred onto a specific Asp residue on the RR. The activated RR can then effect changes in cellular physiology, often by regulating gene expression. Two-component pathways thus often enable cells to sense and respond to stimuli by inducing changes in transcription.

Interactions and regulation (reference wiring, genes placed by orthology):
- Key: -> activation, -| inhibition, => induced expression, =| repressed expression, --- binding, -+- dissociation, ..> indirect effect, -/- lost interaction, ... state change.
- glnD -> glnB
- Nitrogen is linked to ntrY (relation type not given)
- ntrY -> ntrX (phosphorylation)
- rpoN => pilE1/pilS2/pilE2

Genes:
- ccoN (NMA510612_2231): cytochrome c oxidase cbb3-type subunit I [K00404; EC 7.1.1.9]
- ccoO (NMA510612_2230): cytochrome c oxidase cbb3-type subunit II [K00405]
- fixP (NMA510612_2228): cytochrome c oxidase cbb3-type subunit III [K00406]
- ccoQ (NMA510612_2229): cytochrome c oxidase cbb3-type subunit IV [K00407]
- petA (NMA510612_0407): ubiquinol-cytochrome c reductase iron-sulfur subunit [K00411; EC 7.1.1.8]
- petB (NMA510612_0408): ubiquinol-cytochrome c reductase cytochrome b subunit [K00412]
- petC (NMA510612_0409): ubiquinol-cytochrome c reductase cytochrome c1 subunit [K00413]
- glnD (NMA510612_1527): [protein-PII] uridylyltransferase [K00990; EC 2.7.7.59]
- wecB (NMA510612_0211): UDP-N-acetylglucosamine 2-epimerase (non-hydrolysing) [K01791; EC 5.1.3.14]
- glnA (NMA510612_2406): glutamine synthetase [K01915; EC 6.3.1.2]
- ctrA (NMA510612_0210): polysaccharide biosynthesis/export protein [K01991]
- dnaA (NMA510612_0608): chromosomal replication initiator protein [K02313]
- pilE1 (NMA510612_0056): type IV pilus assembly protein PilA [K02650]
- pilS2 (NMA510612_0292): type IV pilus assembly protein PilA [K02650]
- pilE2 (NMA510612_0293): type IV pilus assembly protein PilA [K02650]
- rpoN (NMA510612_0051): RNA polymerase sigma-54 factor [K03092]
- glnB (NMA510612_0482): nitrogen regulatory protein P-II 1 [K04751]
- htrA (NMA510612_0798): serine protease Do [K04771; EC 3.4.21.107]
- natC (NMA510612_2243): outer membrane protein [K12340]
- ntrY (NMA510612_0172): two-component system, NtrC family, nitrogen regulation sensor histidine kinase NtrY [K13598; EC 2.7.13.3]
- ntrX (NMA510612_0171): two-component system, NtrC family, nitrogen regulation response regulator NtrX [K13599]
